SRR9206456.asm1 (Gibbons-Lab/2021_microbiome_course_data): Histidine metabolism
Organism: an organism or community that the file does not name
21 reactions and 15 genes.
The model file names no subsystems; reactions are grouped by the subsystem or pathway that their identifiers have in BiGG, VMH, KEGG or MetaCyc, so a group may be only a fragment of its pathway.

1. Allantoate amidinohydrolase  reversible (ALLTAHr), EC 3.5.3.4
   Allantoate + H2O <=> (-)-Ureidoglycolate + Urea  (cytosol)

2. N-Formyl-L-glutamate amidohydrolase (NFORGLUAH), EC 3.5.1.68
   N-Formyl-L-glutamate + H2O => Formate + L-Glutamate + H+  (cytosol)

3. Histidinol-phosphate transaminase (HSTPT), EC 2.6.1.9
   L-Glutamate + 3-(Imidazol-4-yl)-2-oxopropyl phosphate => 2-Oxoglutarate + L-Histidinol phosphate  (cytosol)
   Genes: k141_44_30

4. Histidinol-phosphatase (HISTP), EC 3.1.3.15
   H2O + L-Histidinol phosphate => L-Histidinol + Phosphate  (cytosol)
   Genes: k141_44_31 or k141_84_19

5. Histidinol dehydrogenase, cytosol (HDH), EC 1.1.1.23
   H2O + L-Histidinol + 2 NAD+ => 3 H+ + L-Histidine + 2 NADH  (cytosol)
   Genes: k141_44_29

6. Histidase r (HISDr), EC 4.3.1.3
   L-Histidine => Ammonium + Urocanate  (cytosol)
   Genes: k141_60_15

7. Urocanase (URCN), EC 4.2.1.49
   H2O + Urocanate => 4-Imidazolone-5-propanoate  (cytosol)
   Genes: k141_60_14

8. 4 Imidazolone 5 propanoate propionase (4IZ5PPH)
   4-Imidazolone-5-propanoate + H2O => N-Formimino-L-glutamate  (cytosol)
   Genes: k141_60_16

9. N Formimino L glutamate formiminohydrolase (NFLGLNH)
   H2O + N-Formimino-L-glutamate => Formamide + L-Glutamate  (cytosol)

10. Imidazolonepropionase (IZPN), EC 3.5.2.7
   4-Imidazolone-5-propanoate + H2O => N-Formimidoyl-L-glutamate  (cytosol)
   Genes: k141_60_16

11. Formimidoyltransferase cyclodeaminase (GluForTx), EC 2.1.2.5, 4.3.1.4
   N-Formimidoyl-L-glutamate + 5,6,7,8-Tetrahydrofolate => 5-Formiminotetrahydrofolate + L-Glutamate  (cytosol)
   Genes: k141_60_13

12. Histidinol dehydrogenase (HISTD), EC 1.1.1.23
   H2O + L-Histidinol + 2 NAD+ => 3 H+ + L-Histidine + 2 NADH  (cytosol)
   Genes: k141_44_29

13. Histidinol dehydrogenase step (Histidinal forming) (HISTDa)
   L-Histidinol + NAD+ <=> H+ + L-histidinal + NADH  (cytosol)
   Genes: k141_44_29

14. Histidinol dehydrogenase (histidine forming) (HISTDb)
   H2O + L-histidinal + NAD+ => 2 H+ + L-Histidine + NADH  (cytosol)
   Genes: k141_44_29

15. Phosphoribosylpyrophosphate synthetase (PRPPS), EC 2.7.6.1
   ATP + Alpha-D-Ribose 5-phosphate <=> AMP + H+ + 5-Phospho-alpha-D-ribose 1-diphosphate  (cytosol)
   Genes: k141_45_8

16. ATP phosphoribosyltransferase (ATPPRT), EC 2.4.2.17
   ATP + 5-Phospho-alpha-D-ribose 1-diphosphate => Diphosphate + 1-(5-Phosphoribosyl)-ATP  (cytosol)
   Genes: k141_44_28

17. Phosphoribosyl-ATP pyrophosphatase (PRATPP), EC 3.6.1.31
   H2O + 1-(5-Phosphoribosyl)-ATP => H+ + Diphosphate + 1-(5-Phosphoribosyl)-AMP  (cytosol)
   Genes: k141_44_29 or k141_44_35 or k141_84_63

18. Phosphoribosyl-AMP cyclohydrolase (PRAMPC), EC 3.5.4.19
   H2O + 1-(5-Phosphoribosyl)-AMP => 1-(5-Phosphoribosyl)-5-[(5-phosphoribosylamino)methylideneamino]imidazole-4-carboxamide  (cytosol)
   Genes: k141_44_29 or k141_44_35

19. 1-(5-phosphoribosyl)-5-[(5-phosphoribosylamino)methylideneamino)imidazole-4-carboxamide isomerase (PRMICI), EC 5.3.1.16
   1-(5-Phosphoribosyl)-5-[(5-phosphoribosylamino)methylideneamino]imidazole-4-carboxamide <=> 5-[(5-phospho-1-deoxyribulos-1-ylamino)methylideneamino]-1-(5-phosphoribosyl)imidazole-4-carboxamide  (cytosol)
   Genes: k141_44_33 or k141_44_34

20. Imidazole-glycerol-3-phosphate synthase (IG3PS), EC 2.4.2.-, 4.1.3.-
   L-Glutamine + 5-[(5-phospho-1-deoxyribulos-1-ylamino)methylideneamino]-1-(5-phosphoribosyl)imidazole-4-carboxamide => 5-Amino-1-(5-Phospho-D-ribosyl)imidazole-4-carboxamide + D-erythro-1-(Imidazol-4-yl)glycerol 3-phosphate + L-Glutamate + H+  (cytosol)
   Genes: k141_44_32 or k141_44_34 or (k141_44_32 and k141_44_34)

21. Imidazoleglycerol-phosphate dehydratase (IGPDH), EC 4.2.1.19
   D-erythro-1-(Imidazol-4-yl)glycerol 3-phosphate => H2O + 3-(Imidazol-4-yl)-2-oxopropyl phosphate  (cytosol)
   Genes: k141_44_31

Genes: k141_60_16, k141_44_28, k141_60_13, k141_44_29, k141_60_15, k141_44_31, k141_84_19, k141_44_30, k141_44_32, k141_44_34, k141_44_35, k141_84_63, k141_44_33, k141_45_8, k141_60_14